Cardiolipin Biosynthesis CL(16:0/14:0/16:0/18:1(9Z)) (SMP0205678)

Organism: Homo sapiens
Category: Metabolite Pathway / Metabolic

Summary
Cardiolipin (CL) is an important component of the inner mitochondrial membrane where it constitutes about 20% of the total lipid composition. It is essential for the optimal function of numerous enzymes that are involved in mitochondrial energy metabolism (Wikipedia). Cardiolipin biosynthesis occurs mainly in the mitochondria, but there also exists an alternative synthesis route for CDP-diacylglycerol that takes place in the endoplasmic reticulum. This second route may supplement this pathway. All membrane-localized enzymes are coloured dark green in the image. First, dihydroxyacetone phosphate (or glycerone phosphate) from glycolysis is used by the cytosolic enzyme glycerol-3-phosphate dehydrogenase [NAD(+)] to synthesize sn-glycerol 3-phosphate. Second, the mitochondrial outer membrane enzyme glycerol-3-phosphate acyltransferase esterifies an acyl-group to the sn-1 position of sn-glycerol 3-phosphate to form 1-acyl-sn-glycerol 3-phosphate (lysophosphatidic acid or LPA). Third, the enzyme 1-acyl-sn-glycerol-3-phosphate acyltransferase converts LPA into phosphatidic acid (PA or 1,2-diacyl-sn-glycerol 3-phosphate) by esterifying an acyl-group to the sn-2 position of the glycerol backbone. PA is then transferred to the inner mitochondrial membrane to continue cardiolipin synthesis. Fourth, magnesium-dependent phosphatidate cytidylyltransferase catalyzes the conversion of PA into CDP-diacylglycerol. Fifth, CDP-diacylglycerol--glycerol-3-phosphate 3-phosphatidyltransferase synthesizes phosphatidylglycerophosphate (PGP). Sixth, phosphatidylglycerophosphatase and protein-tyrosine phosphatase dephosphorylates PGP to form phosphatidylglycerol (PG). Last, cardiolipin synthase catalyzes the synthesis of cardiolipin by transferring a phosphatidyl group from a second CDP-diacylglycerol to PG. It requires a divalent metal cation cofactor.

Reactions among these elements
1. Dihydroxyacetone phosphate + NADH => Glycerol 3-phosphate + NAD; catalysed by Glycerol-3-phosphate dehydrogenase [NAD(+)], cytoplasmic (GPD1)

Proteins
Glycerol-3-phosphate dehydrogenase [NAD(+)], cytoplasmic (GPD1, P21695); 1-Acyl-sn-glycerol-3-phosphate acyltransferase epsilon (AGPAT5, Q9NUQ2); Phosphatidate cytidylyltransferase 2 (CDS2, O95674); CDP-diacylglycerol--glycerol-3-phosphate 3-phosphatidyltransferase, mitochondrial (PGS1, Q32NB8); Phosphatidylglycerophosphatase and protein-tyrosine phosphatase 1 (PTPMT1, Q8WUK0); Cardiolipin synthase (CRLS1, Q9UJA2); Glycerol-3-phosphate acyltransferase

Genes in the diagram
GPAM

Metabolites
CDP-DG(16:0/14:0); CDP-DG(16:0/18:1(9Z)); CL(16:0/14:0/16:0/18:1(9Z)); Coenzyme A; Cytidine monophosphate; Cytidine triphosphate; Dihydroxyacetone phosphate; Glycerol 3-phosphate; Hydrogen Ion; LysoPA(16:0/0:0); NAD; NADH; PA(16:0/14:0); PG(16:0/16:0); PGP(16:0/14:0); Phosphate; Pyrophosphate; Tetradecanoyl-CoA ; Water

References
PMID 16678169, PMID 21173190, PMID 22409430, PMID 18238778, PMID 16460752, PMID 24549054, PMID 7772607, PMID 14702039, PMID 17974005